Transport, Inner Membrane in Escherichia coli str. K-12 substr. MG1655 (part 2 of 2)
Subsystem of reducedModel-iJO-EX_glc(e)-aerobic (zakandrewking/optSwap), a genome-scale metabolic model of Escherichia coli str. K-12 substr. MG1655. It holds 209 reactions and 160 genes.

- ATP [cytosol] + H2O [cytosol] + Phosphatidylglycerol (dihexadec-9-enoyl, n-C16:1) [cytosol] → ADP [cytosol] + H+ [cytosol] + Phosphate [cytosol] + Phosphatidylglycerol (dihexadec-9-enoyl, n-C16:1) [periplasm]. phosphatidylglycerol transport via ABC system (n-C16:1, periplasm), encoded by msbA.
- ATP [cytosol] + H2O [cytosol] + Phosphatidylglycerol (dioctadecanoyl, n-C18:0) [cytosol] → ADP [cytosol] + H+ [cytosol] + Phosphate [cytosol] + Phosphatidylglycerol (dioctadecanoyl, n-C18:0) [periplasm]. phosphatidylglycerol transport via ABC system (n-C18:0, periplasm), encoded by msbA.
- ATP [cytosol] + H2O [cytosol] + Phosphatidylglycerol (dioctadec-11-enoyl, n-C18:1) [cytosol] → ADP [cytosol] + H+ [cytosol] + Phosphate [cytosol] + Phosphatidylglycerol (dioctadec-11-enoyl, n-C18:1) [periplasm]. phosphatidylglycerol transport via ABC system (n-C18:1, periplasm), encoded by msbA.
- ATP [cytosol] + H2O [cytosol] + Phosphatidylglycerophosphate (didodecanoyl, n-C12:0) [cytosol] → ADP [cytosol] + H+ [cytosol] + Phosphate [cytosol] + Phosphatidylglycerophosphate (didodecanoyl, n-C12:0) [periplasm]. phosphatidylglycerophosphate transport via ABC system (n-C12:0, periplasm), encoded by msbA.
- ATP [cytosol] + H2O [cytosol] + Phosphatidylglycerophosphate (ditetradecanoyl, n-C14:0) [cytosol] → ADP [cytosol] + H+ [cytosol] + Phosphate [cytosol] + Phosphatidylglycerophosphate (ditetradecanoyl, n-C14:0) [periplasm]. phosphatidylglycerophosphate transport via ABC system (n-C14:0, periplasm), encoded by msbA.
- ATP [cytosol] + H2O [cytosol] + Phosphatidylglycerophosphate (ditetradec-7-enoyl, n-C14:1) [cytosol] → ADP [cytosol] + H+ [cytosol] + Phosphate [cytosol] + Phosphatidylglycerophosphate (ditetradec-7-enoyl, n-C14:1) [periplasm]. phosphatidylglycerophosphate transport via ABC system (n-C14:1, periplasm), encoded by msbA.
- ATP [cytosol] + H2O [cytosol] + Phosphatidylglycerophosphate (dihexadecanoyl, n-C16:0) [cytosol] → ADP [cytosol] + H+ [cytosol] + Phosphate [cytosol] + Phosphatidylglycerophosphate (dihexadecanoyl, n-C16:0) [periplasm]. phosphatidylglycerophosphate transport via ABC system (n-C16:0, periplasm), encoded by msbA.
- ATP [cytosol] + H2O [cytosol] + Phosphatidylglycerophosphate (dihexadec-9-enoyl, n-C16:1) [cytosol] → ADP [cytosol] + H+ [cytosol] + Phosphate [cytosol] + Phosphatidylglycerophosphate (dihexadec-9-enoyl, n-C16:1) [periplasm]. phosphatidylglycerophosphate transport via ABC system (n-C16:1, periplasm), encoded by msbA.
- ATP [cytosol] + H2O [cytosol] + Phosphatidylglycerophosphate (dioctadecanoyl, n-C18:0) [cytosol] → ADP [cytosol] + H+ [cytosol] + Phosphate [cytosol] + Phosphatidylglycerophosphate (dioctadecanoyl, n-C18:0) [periplasm]. phosphatidylglycerophosphate transport via ABC system (n-C18:0, periplasm), encoded by msbA.
- ATP [cytosol] + H2O [cytosol] + Phosphatidylglycerophosphate (dioctadec-11-enoyl, n-C18:1) [cytosol] → ADP [cytosol] + H+ [cytosol] + Phosphate [cytosol] + Phosphatidylglycerophosphate (dioctadec-11-enoyl, n-C18:1) [periplasm]. phosphatidylglycerophosphate transport via ABC system (n-C18:1, periplasm), encoded by msbA.
- ATP [cytosol] + H2O [cytosol] + Protoheme [cytosol] → ADP [cytosol] + H+ [cytosol] + Phosphate [cytosol] + Protoheme [periplasm]. protoheme transport via ABC system (periplasm) (EC 3.6.3.41), encoded by ccmA and ccmB and ccmC and ccmD and ccmE.
- H+ [cytosol] + L-Phenylalanine [cytosol] → H+ [periplasm] + L-Phenylalanine [periplasm]. L-phenylalanine reversible transport via proton symport (periplasm), encoded by yddG or aroP or pheP.
- Quinate [cytosol] → Quinate [periplasm]. Quinate transport (periplasm), no gene assigned.
- Thymine [cytosol] + H+ [periplasm] → H+ [cytosol] + Thymine [periplasm]. thymine transport out via proton antiport (periplasm), no gene assigned.
- H+ [cytosol] + L-Tryptophan [cytosol] → H+ [periplasm] + L-Tryptophan [periplasm]. L-tryptophan reversible transport via proton symport (periplasm), encoded by mtr or tnaB or yddG or aroP.
- H+ [cytosol] + L-Tyrosine [cytosol] → H+ [periplasm] + L-Tyrosine [periplasm]. L-tyrosine reversible transport via proton symport (periplasm), encoded by yddG or tyrP or aroP or pheP.
- Urea [cytosol] → Urea [periplasm]. Urea transport via facilitate diffusion (periplasm), encoded by glpF.
- H+ [cytosol] + Xanthosine [cytosol] → H+ [periplasm] + Xanthosine [periplasm]. Xanthosine transport via proton symport (periplasm), encoded by xapB.
- 4-Aminobutanoate [periplasm] + H+ [periplasm] → 4-Aminobutanoate [cytosol] + H+ [cytosol]. 4-aminobutyrate transport in via proton symport (periplasm), encoded by gabP.
- 4-Aminobutanoate [cytosol] + L-Glutamate [periplasm] → L-Glutamate [cytosol] + 4-Aminobutanoate [periplasm]. 4-aminobutyrate/glutamate antiport (periplasm), encoded by gadC.
- Acetate [cytosol] + H+ [cytosol] → Acetate [periplasm] + H+ [periplasm]. acetate reversible transport via proton symport (periplasm), no gene assigned.
- Acetate [periplasm] + Sodium [periplasm] → Acetate [cytosol] + Sodium [cytosol]. Na+/Acetate symport (periplasm), encoded by actP.
- Adenosine [periplasm] + H+ [periplasm] → Adenosine [cytosol] + H+ [cytosol]. adenosine transport in via proton symport (periplasm), encoded by nupG or nupC.
- Adenosine [cytosol] + H+ [cytosol] → Adenosine [periplasm] + H+ [periplasm]. adenosine transport in via proton symport, reversible (periplasm), encoded by xapB.
- ATP [cytosol] + H2O [cytosol] + L-Alanine [periplasm] → ADP [cytosol] + L-Alanine [cytosol] + H+ [cytosol] + Phosphate [cytosol]. L-alanine transport via ABC system (periplasm), encoded by livF and livG and livH and livJ and livM.
- L-Alanine [cytosol] + H+ [cytosol] → L-Alanine [periplasm] + H+ [periplasm]. L-alanine reversible transport via proton symport (periplasm), no gene assigned.
- L-Alanine [periplasm] + H+ [periplasm] → L-Alanine [cytosol] + H+ [cytosol]. L-alanine transport in via proton symport (periplasm), encoded by cycA.
- L-Alanine [periplasm] + Sodium [periplasm] → L-Alanine [cytosol] + Sodium [cytosol]. L-alanine transport in via sodium symport (periplasm), encoded by yaaJ.
- ATP [cytosol] + H2O [cytosol] + L-Arabinose [periplasm] → ADP [cytosol] + L-Arabinose [cytosol] + H+ [cytosol] + Phosphate [cytosol]. L-arabinose transport via ABC system (periplasm) (EC 3.6.3.17), encoded by araF and araG and araH.
- L-Arabinose [periplasm] + H+ [periplasm] ⇌ L-Arabinose [cytosol] + H+ [cytosol]. L-arabinose transport via proton symport (periplasm), encoded by araE.
- L-Arabinose [cytosol] + H+ [periplasm] → H+ [cytosol] + L-Arabinose [periplasm]. L-arabinose transport via proton antiport (periplasm), encoded by ydeA.
- Agmatine [cytosol] + L-Arginine [periplasm] ⇌ L-Arginine [cytosol] + Agmatine [periplasm]. Arginine/agmatine antiport (periplasm), encoded by adiC.
- L-Arginine [cytosol] + H+ [periplasm] → H+ [cytosol] + L-Arginine [periplasm]. L-arginine transport out via proton antiport (cytoplasm to periplasm), encoded by argO.
- Ornithine [cytosol] + L-Arginine [periplasm] → L-Arginine [cytosol] + Ornithine [periplasm]. arginine/ornithine antiporter (periplasm), encoded by ydgI.
- ATP [cytosol] + H2O [cytosol] + Ornithine [periplasm] → ADP [cytosol] + H+ [cytosol] + Ornithine [cytosol] + Phosphate [cytosol]. ornithine transport via ABC system (periplasm) (EC 3.6.3.21), encoded by argT and hisM and hisP and hisQ.
- Putrescine [cytosol] + Ornithine [periplasm] → Ornithine [cytosol] + Putrescine [periplasm]. putrescine/ornithine antiporter (periplasm), encoded by potE.
- ATP [cytosol] + H2O [cytosol] + Putrescine [periplasm] → ADP [cytosol] + H+ [cytosol] + Phosphate [cytosol] + Putrescine [cytosol]. putrescine transport via ABC system (periplasm) (EC 3.6.3.31), encoded by (potF and potG and potH and potI) or (potA and potB and potC and potD) or (ydcS and ydcT and ydcU and ydcV).
- H+ [periplasm] + Putrescine [periplasm] → H+ [cytosol] + Putrescine [cytosol]. putrescine transport in via proton symport, encoded by puuP or potE.
- ATP [cytosol] + H2O [cytosol] + L-Arginine [periplasm] → ADP [cytosol] + L-Arginine [cytosol] + H+ [cytosol] + Phosphate [cytosol]. L-arginine transport via ABC system (periplasm) (EC 3.6.3.21), encoded by (argT and hisM and hisP and hisQ) or (artI and artJ and artM and artP and artQ).
- ATP [cytosol] + H2O [cytosol] + L-Asparagine [periplasm] → ADP [cytosol] + L-Asparagine [cytosol] + H+ [cytosol] + Phosphate [cytosol]. L-asparagine transport via ABC system (periplasm), no gene assigned.
- L-Asparagine [cytosol] + H+ [cytosol] → L-Asparagine [periplasm] + H+ [periplasm]. L-asparagine reversible transport via proton symport (periplasm), encoded by ansP.
- 1,5-Diaminopentane [cytosol] + H+ [periplasm] + L-Lysine [periplasm] → H+ [cytosol] + L-Lysine [cytosol] + 1,5-Diaminopentane [periplasm]. Lysine/Cadaverine antiporter (periplasm), encoded by cadB.
- L-Lysine [cytosol] + H+ [periplasm] → H+ [cytosol] + L-Lysine [periplasm]. L-lysine transport out via proton antiport (cytoplasm to periplasm), encoded by argO.
- ATP [cytosol] + H2O [cytosol] + L-Lysine [periplasm] → ADP [cytosol] + H+ [cytosol] + L-Lysine [cytosol] + Phosphate [cytosol]. L-lysine transport via ABC system (periplasm) (EC 3.6.3.21), encoded by argT and hisM and hisP and hisQ.
- H+ [periplasm] + L-Lysine [periplasm] → H+ [cytosol] + L-Lysine [cytosol]. L-lysine transport in via proton symport (periplasm), encoded by lysP.
- Citrate [cytosol] + H+ [periplasm] → H+ [cytosol] + Citrate [periplasm]. citrate transport out via proton antiport (periplasm), no gene assigned.
- Succinate [cytosol] + Citrate [periplasm] → Citrate [cytosol] + Succinate [periplasm]. Citrate transport via succinate antiport (periplasm), encoded by citT.
- 2 H+ [periplasm] + Succinate [periplasm] → 2 H+ [cytosol] + Succinate [cytosol]. succinate transport via proton symport (2 H) (periplasm), encoded by dctA.
- Succinate [cytosol] + H+ [periplasm] → H+ [cytosol] + Succinate [periplasm]. succinate transport out via proton antiport (periplasm), no gene assigned.
- 3 H+ [periplasm] + Succinate [periplasm] → 3 H+ [cytosol] + Succinate [cytosol]. Succintate transport via proton symport (3 H) (periplasm), encoded by dcuB or dcuA.
- ATP [cytosol] + H2O [cytosol] + D-Carnitine [periplasm] → ADP [cytosol] + D-Carnitine [cytosol] + H+ [cytosol] + Phosphate [cytosol]. D-carnitine transport via ABC system (periplasm), encoded by proV and proW and proX.
- D-Carnitine [periplasm] + H+ [periplasm] ⇌ D-Carnitine [cytosol] + H+ [cytosol]. D-carnitine outward transport (H+ antiport), encoded by proP.
- D-Carnitine [cytosol] + L-Carnitine [periplasm] → L-Carnitine [cytosol] + D-Carnitine [periplasm]. L-carnitine/D-carnitine antiporter (periplasm), encoded by caiT.
- L-Carnitine [cytosol] + H+ [cytosol] → L-Carnitine [periplasm] + H+ [periplasm]. L-carnitine outward transport (H+ antiport), encoded by proP.
- ATP [cytosol] + H2O [cytosol] + L-Carnitine [periplasm] → ADP [cytosol] + L-Carnitine [cytosol] + H+ [cytosol] + Phosphate [cytosol]. L-carnitine transport via ABC system (periplasm), encoded by proV and proW and proX.
- ATP [cytosol] + H2O [cytosol] + crotonobetaine [periplasm] → ADP [cytosol] + crotonobetaine [cytosol] + H+ [cytosol] + Phosphate [cytosol]. crotonobetaine transport via ABC system (periplasm), encoded by proV and proW and proX.
- crotonobetaine [cytosol] + H+ [cytosol] → crotonobetaine [periplasm] + H+ [periplasm]. cronobetaine outward transport (H+ antiport), encoded by proP.
- ATP [cytosol] + L-Cysteine [cytosol] + H2O [cytosol] → ADP [cytosol] + H+ [cytosol] + Phosphate [cytosol] + L-Cysteine [periplasm]. L-cysteine export via ABC system (cytoplasm to periplasm) (EC 3.6.3.21), encoded by cydC and cydD.
- ATP [cytosol] + H2O [cytosol] + L-Cysteine [periplasm] → ADP [cytosol] + L-Cysteine [cytosol] + H+ [cytosol] + Phosphate [cytosol]. L-cysteine uptake via ABC system (periplasm) (EC 3.6.3.21), no gene assigned.
- L-Cysteine [cytosol] → L-Cysteine [periplasm]. L-cysteine export via facilitated transport, encoded by eamB or eamA.
- Cytidine [periplasm] + H+ [periplasm] → Cytidine [cytosol] + H+ [cytosol]. cytidine transport in via proton symport (periplasm), encoded by nupC or nupG.
- Cytidine [cytosol] + H+ [cytosol] → Cytidine [periplasm] + H+ [periplasm]. cytidine transport in via proton symport, reversible (periplasm), encoded by xapB.
- Formate [periplasm] + H+ [periplasm] → Formate [cytosol] + H+ [cytosol]. formate transport via proton symport (uptake only, periplasm), encoded by focA or focB.
- Formate [cytosol] → Formate [periplasm]. formate transport via diffusion (cytoplasm to periplasm), encoded by focA or focB.
- Glycolate [cytosol] + H+ [cytosol] → Glycolate [periplasm] + H+ [periplasm]. glycolate transport via proton symport, reversible (periplasm), encoded by lldP or glcA.
- Glycolate [periplasm] + Sodium [periplasm] → Glycolate [cytosol] + Sodium [cytosol]. glycolate transport via sodium symport (periplasm), encoded by actP.
- Glycine [periplasm] + H+ [periplasm] → Glycine [cytosol] + H+ [cytosol]. glycine transport in via proton symport (periplasm), encoded by cycA or yeaV.
- Glycine [cytosol] + H+ [cytosol] → Glycine [periplasm] + H+ [periplasm]. glycine reversible transport via proton symport (periplasm), no gene assigned.
- Glycine [periplasm] + Sodium [periplasm] → Glycine [cytosol] + Sodium [cytosol]. glycine transport in via sodium symport (periplasm), encoded by yaaJ.
- ATP [cytosol] + Reduced glutathione [cytosol] + H2O [cytosol] → ADP [cytosol] + H+ [cytosol] + Phosphate [cytosol] + Reduced glutathione [periplasm]. glutathione export via ABC system (cytoplasm to periplasm), encoded by cydC and cydD.
- ATP [cytosol] + H2O [cytosol] + Reduced glutathione [periplasm] → ADP [cytosol] + Reduced glutathione [cytosol] + H+ [cytosol] + Phosphate [cytosol]. Reduced glutathione via ABC system (periplasm), encoded by gsiA and gsiB and gsiC and gsiD.
- Guanine [periplasm] + H+ [periplasm] → Guanine [cytosol] + H+ [cytosol]. guanine transport in via proton symport (periplasm), encoded by xanP.
- Guanine [cytosol] → Guanine [periplasm]. Guanine transport via diffusion (periplasm), no gene assigned.
- ATP [cytosol] + H2O [cytosol] + L-Histidine [periplasm] → ADP [cytosol] + H+ [cytosol] + L-Histidine [cytosol] + Phosphate [cytosol]. L-histidine transport via ABC system (periplasm) (EC 3.6.3.21), encoded by hisJ and hisM and hisP and hisQ.
- H+ [cytosol] + L-Histidine [cytosol] → H+ [periplasm] + L-Histidine [periplasm]. L-histidine reversible transport via proton symport (periplasm), encoded by aroP.
- ATP [cytosol] + H2O [cytosol] + L-Isoleucine [periplasm] → ADP [cytosol] + H+ [cytosol] + L-Isoleucine [cytosol] + Phosphate [cytosol]. L-isoleucine transport via ABC system (periplasm), encoded by livF and livG and livH and livJ and livM.
- H+ [cytosol] + L-Isoleucine [cytosol] → H+ [periplasm] + L-Isoleucine [periplasm]. L-isoleucine reversible transport via proton symport (periplasm), encoded by brnQ.
- H+ [cytosol] + Indole [cytosol] → H+ [periplasm] + Indole [periplasm]. Indole transport via proton symport, irreversible (periplasm), encoded by (acrE and acrF) and tolC.
- H+ [periplasm] + Indole [periplasm] ⇌ H+ [cytosol] + Indole [cytosol]. Indole transport via proton symport, reversible (periplasm), encoded by mtr.
- H+ [periplasm] + Inosine [periplasm] → H+ [cytosol] + Inosine [cytosol]. inosine transport in via proton symport (periplasm), encoded by nupG.
- H+ [cytosol] + Inosine [cytosol] → H+ [periplasm] + Inosine [periplasm]. inosine transport in via proton symport, reversible (periplasm), encoded by xapB.
- Lactose [cytosol] + H+ [periplasm] → H+ [cytosol] + Lactose [periplasm]. Lactose transport via proton aniport (periplasm), encoded by setB or setA or ydeA.
- H+ [periplasm] + Lactose [periplasm] → H+ [cytosol] + Lactose [cytosol]. Lactose transport via proton symport (periplasm), encoded by lacY.
- ATP [cytosol] + H2O [cytosol] + L-Leucine [periplasm] → ADP [cytosol] + H+ [cytosol] + L-Leucine [cytosol] + Phosphate [cytosol]. L-leucine transport via ABC system (periplasm), encoded by (livF and livG and livH and livJ and livM) or (livF and livG and livH and livK and livM).
- H+ [cytosol] + L-Leucine [cytosol] → H+ [periplasm] + L-Leucine [periplasm]. L-leucine reversible transport via proton symport (periplasm), encoded by brnQ.
- 2 H+ [periplasm] + L-Malate [periplasm] → 2 H+ [cytosol] + L-Malate [cytosol]. Malate transport via proton symport (2 H) (periplasm), encoded by dctA.
- L-Malate [cytosol] + H+ [periplasm] → H+ [cytosol] + L-Malate [periplasm]. L-malate transport out via proton antiport (periplasm), no gene assigned.
- 3 H+ [periplasm] + L-Malate [periplasm] → 3 H+ [cytosol] + L-Malate [cytosol]. Malate transport via proton symport (3 H) (periplasm), encoded by dcuB or dcuA.
- H+ [periplasm] + Melibiose [periplasm] → H+ [cytosol] + Melibiose [cytosol]. melibiose transport in via symport (periplasm), encoded by melB.
- Melibiose [cytosol] + H+ [periplasm] → H+ [cytosol] + Melibiose [periplasm]. melibiose transport in via antiport (periplasm), encoded by ydeA.
- ATP [cytosol] + H2O [cytosol] + L-Proline [periplasm] → ADP [cytosol] + H+ [cytosol] + Phosphate [cytosol] + L-Proline [cytosol]. L-proline transport via ABC system (periplasm), encoded by proV and proW and proX.
- H+ [cytosol] + L-Proline [cytosol] → H+ [periplasm] + L-Proline [periplasm]. L-proline reversible transport via proton symport (periplasm), encoded by proP.
- Sodium [periplasm] + L-Proline [periplasm] → Sodium [cytosol] + L-Proline [cytosol]. Na+/Proline-L symporter (periplasm), encoded by putP.
- H+ [cytosol] + L-Serine [cytosol] → H+ [periplasm] + L-Serine [periplasm]. L-serine reversible transport via proton symport (periplasm), encoded by sdaC or tdcC.
- Sodium [periplasm] + L-Serine [periplasm] → Sodium [cytosol] + L-Serine [cytosol]. L-serine via sodium symport (periplasm), encoded by sstT.
- ATP [cytosol] + H2O [cytosol] + Spermidine [periplasm] → ADP [cytosol] + H+ [cytosol] + Phosphate [cytosol] + Spermidine [cytosol]. spermidine transport via ABC system (periplasm) (EC 3.6.3.31), encoded by (potA and potB and potC and potD) or (ydcS and ydcT and ydcU and ydcV).
- Spermidine [cytosol] + H+ [periplasm] → H+ [cytosol] + Spermidine [periplasm]. spermidine transport out via proton antiport (periplasm), encoded by mdtI and mdtJ.
- H+ [periplasm] + Thymidine [periplasm] → H+ [cytosol] + Thymidine [cytosol]. thymidine transport in via proton symport (periplasm), encoded by nupC or nupG.
- H+ [cytosol] + Thymidine [cytosol] → H+ [periplasm] + Thymidine [periplasm]. thymidine transport in via proton symport, reversible (periplasm), encoded by xapB.
- ATP [cytosol] + H2O [cytosol] + L-Threonine [periplasm] → ADP [cytosol] + H+ [cytosol] + Phosphate [cytosol] + L-Threonine [cytosol]. L-threonine transport via ABC system (periplasm), encoded by livF and livG and livH and livJ and livM.
- L-Threonine [cytosol] + H+ [periplasm] → H+ [cytosol] + L-Threonine [periplasm]. L-threonine efflux transport via proton antiport (periplasm), encoded by rhtA or rhtC.
- H+ [periplasm] + L-Threonine [periplasm] ⇌ H+ [cytosol] + L-Threonine [cytosol]. L-threonine reversible transport via proton symport (periplasm), encoded by tdcC.
- Sodium [periplasm] + L-Threonine [periplasm] → Sodium [cytosol] + L-Threonine [cytosol]. L-threonine  via sodium symport (periplasm), encoded by sstT.
- H+ [periplasm] + Uracil [periplasm] → H+ [cytosol] + Uracil [cytosol]. uracil transport in via proton symport (periplasm), encoded by uraA.
- H+ [cytosol] + Uracil [cytosol] → H+ [periplasm] + Uracil [periplasm]. uracil transport in via proton symport, reversible (periplasm), encoded by rutG.
- H+ [periplasm] + Uridine [periplasm] → H+ [cytosol] + Uridine [cytosol]. uridine transport in via proton symport (periplasm), encoded by nupC or nupG.
- H+ [cytosol] + Uridine [cytosol] → H+ [periplasm] + Uridine [periplasm]. uridine transport in via proton symport, reversible (periplasm), encoded by xapB.
- ATP [cytosol] + H2O [cytosol] + L-Valine [periplasm] → ADP [cytosol] + H+ [cytosol] + Phosphate [cytosol] + L-Valine [cytosol]. L-valine transport via ABC system (periplasm), encoded by livF and livG and livH and livJ and livM.
- H+ [cytosol] + L-Valine [cytosol] → H+ [periplasm] + L-Valine [periplasm]. L-valine reversible transport via proton symport (periplasm), encoded by brnQ or (ygaH and ygaZ).
- H+ [periplasm] + Xanthine [periplasm] → H+ [cytosol] + Xanthine [cytosol]. xanthine transport in via proton symport (periplasm), encoded by xanP or xanQ.
- Xanthine [cytosol] → Xanthine [periplasm]. xanthine reversible transport (periplasm), no gene assigned.